A KEGG organism pathway
Organism: Flavobacterium psychrophilum JIP02/86 (Prokaryotes > Bacteria > Bacteroidota > Flavobacterium) (part 1 of 2)
Derived from the reference map by orthology, which does not show that the pathway is active here.

## Reaction sequence 1
1) Pyruvate <=> (S)-2-Acetolactate. (S)-2-Acetolactate + CO2 <=> 2 Pyruvate (R00226, EC 2.2.1.6). Catalysed by acetolactate synthase I/II/III large subunit: ilvB (FP0448); acetolactate synthase I/III small subunit: ilvH (FP0447).
2) (S)-2-Acetolactate <=> 3-Hydroxy-3-methyl-2-oxobutanoic acid (R05071, EC 1.1.1.86). Catalysed by ketol-acid reductoisomerase: ilvC (FP0446).
3) 3-Hydroxy-3-methyl-2-oxobutanoic acid <=> (R)-2,3-Dihydroxy-3-methylbutanoate. (R)-2,3-Dihydroxy-3-methylbutanoate + NADP+ <=> 3-Hydroxy-3-methyl-2-oxobutanoic acid + NADPH + H+ (R04440, EC 1.1.1.86). Catalysed by ketol-acid reductoisomerase: ilvC.
  Alternative to steps 2-3: (S)-2-Acetolactate => (R)-2,3-Dihydroxy-3-methylbutanoate. (R)-2,3-Dihydroxy-3-methylbutanoate + NADP+ <=> (S)-2-Acetolactate + NADPH + H+ (R04439, EC 1.1.1.86). Catalysed by ketol-acid reductoisomerase: ilvC.
4) (R)-2,3-Dihydroxy-3-methylbutanoate <=> 3-Methyl-2-oxobutanoic acid. (R)-2,3-Dihydroxy-3-methylbutanoate <=> 3-Methyl-2-oxobutanoic acid + H2O (R04441, EC 4.2.1.9). Catalysed by dihydroxy-acid dehydratase: ilvD (FP0449).
5) 3-Methyl-2-oxobutanoic acid <=> L-Valine. L-Valine + 2-Oxoglutarate <=> 3-Methyl-2-oxobutanoic acid + L-Glutamate (R01214, EC 2.6.1.42). Catalysed by branched-chain amino acid aminotransferase: ilvE (FP0450), FP1741, FP2006.
6) New starting compound: 2-Oxobutanoate <=> (S)-2-Aceto-2-hydroxybutanoate. Pyruvate + 2-Oxobutanoate <=> (S)-2-Aceto-2-hydroxybutanoate + CO2 (R08648, EC 2.2.1.6). Catalysed by acetolactate synthase I/II/III large subunit: ilvB; acetolactate synthase I/III small subunit: ilvH.
7) (S)-2-Aceto-2-hydroxybutanoate <=> (R)-3-Hydroxy-3-methyl-2-oxopentanoate (R05069, EC 1.1.1.86). Catalysed by ketol-acid reductoisomerase: ilvC.
8) (R)-3-Hydroxy-3-methyl-2-oxopentanoate <=> (R)-2,3-Dihydroxy-3-methylpentanoate. (R)-2,3-Dihydroxy-3-methylpentanoate + NADP+ <=> (R)-3-Hydroxy-3-methyl-2-oxopentanoate + NADPH + H+ (R05068, EC 1.1.1.86). Catalysed by ketol-acid reductoisomerase: ilvC.
9) (R)-2,3-Dihydroxy-3-methylpentanoate <=> (S)-3-Methyl-2-oxopentanoic acid. (R)-2,3-Dihydroxy-3-methylpentanoate <=> (S)-3-Methyl-2-oxopentanoic acid + H2O (R05070, EC 4.2.1.9). Catalysed by dihydroxy-acid dehydratase: ilvD.
10) (S)-3-Methyl-2-oxopentanoic acid <=> L-Isoleucine. L-Isoleucine + 2-Oxoglutarate <=> (S)-3-Methyl-2-oxopentanoic acid + L-Glutamate (R02199, EC 2.6.1.42). Catalysed by branched-chain amino acid aminotransferase: ilvE, FP1741, FP2006.

## Reaction sequence 2
1) 5-Phospho-alpha-D-ribose 1-diphosphate <=> 1-(5-Phospho-D-ribosyl)-ATP. 1-(5-Phospho-D-ribosyl)-ATP + Diphosphate <=> ATP + 5-Phospho-alpha-D-ribose 1-diphosphate (R01071, EC 2.4.2.17). Catalysed by ATP phosphoribosyltransferase: hisG (FP0960).
2) 1-(5-Phospho-D-ribosyl)-ATP <=> Phosphoribosyl-AMP. 1-(5-Phospho-D-ribosyl)-ATP + H2O <=> Phosphoribosyl-AMP + Diphosphate (R04035, EC 3.6.1.31). Catalysed by phosphoribosyl-AMP cyclohydrolase / phosphoribosyl-ATP pyrophosphohydrolase: hisIE (FP0953).
3) Phosphoribosyl-AMP <=> 5-(5-Phospho-D-ribosylaminoformimino)-1-(5-phosphoribosyl)-imidazole-4-carboxamide. Phosphoribosyl-AMP + H2O <=> 5-(5-Phospho-D-ribosylaminoformimino)-1-(5-phosphoribosyl)-imidazole-4-carboxamide (R04037, EC 3.5.4.19). Catalysed by phosphoribosyl-AMP cyclohydrolase / phosphoribosyl-ATP pyrophosphohydrolase: hisIE.
4) 5-(5-Phospho-D-ribosylaminoformimino)-1-(5-phosphoribosyl)-imidazole-4-carboxamide <=> N-(5'-Phospho-D-1'-ribulosylformimino)-5-amino-1-(5''-phospho-D-ribosyl)-4-imidazolecarboxamide (R04640, EC 5.3.1.16). Catalysed by phosphoribosylformimino-5-aminoimidazole carboxamide ribotide isomerase: hisA (FP0955).
5) N-(5'-Phospho-D-1'-ribulosylformimino)-5-amino-1-(5''-phospho-D-ribosyl)-4-imidazolecarboxamide <=> D-erythro-1-(Imidazol-4-yl)glycerol 3-phosphate. N-(5'-Phospho-D-1'-ribulosylformimino)-5-amino-1-(5''-phospho-D-ribosyl)-4-imidazolecarboxamide + L-Glutamine <=> D-erythro-1-(Imidazol-4-yl)glycerol 3-phosphate + 1-(5'-Phosphoribosyl)-5-amino-4-imidazolecarboxamide + L-Glutamate (R04558, EC 4.3.2.10). Catalysed by imidazole glycerol-phosphate synthase subunit HisF: hisF (FP0954); imidazole glycerol-phosphate synthase subunit HisH: hisH (FP0956).
6) D-erythro-1-(Imidazol-4-yl)glycerol 3-phosphate <=> 3-(Imidazol-4-yl)-2-oxopropyl phosphate. D-erythro-1-(Imidazol-4-yl)glycerol 3-phosphate <=> 3-(Imidazol-4-yl)-2-oxopropyl phosphate + H2O (R03457, EC 4.2.1.19). Catalysed by imidazoleglycerol-phosphate dehydratase / histidinol-phosphatase: hisB (FP0957).
7) 3-(Imidazol-4-yl)-2-oxopropyl phosphate <=> L-Histidinol phosphate. L-Histidinol phosphate + 2-Oxoglutarate <=> 3-(Imidazol-4-yl)-2-oxopropyl phosphate + L-Glutamate (R03243, EC 2.6.1.9). Catalysed by histidinol-phosphate aminotransferase: hisC (FP0958).
8) L-Histidinol phosphate <=> L-Histidinol. L-Histidinol phosphate + H2O <=> L-Histidinol + Orthophosphate (R03013, EC 3.1.3.15). Catalysed by imidazoleglycerol-phosphate dehydratase / histidinol-phosphatase: hisB.
9) L-Histidinol <=> L-Histidinal. L-Histidinol + NAD+ <=> L-Histidinal + NADH + H+ (R03012, EC 1.1.1.23). Catalysed by histidinol dehydrogenase: hisD (FP0959).
10) L-Histidinal <=> L-Histidine. L-Histidinal + H2O + NAD+ <=> L-Histidine + NADH + H+ (R01163, EC 1.1.1.23). Catalysed by histidinol dehydrogenase: hisD.

## Reaction sequence 3
1) L-Glutamate <=> L-Glutamyl-tRNA(Glu). tRNA(Glu) + L-Glutamate + ATP <=> L-Glutamyl-tRNA(Glu) + Diphosphate + AMP (R05578, EC 6.1.1.17). Catalysed by glutamyl-tRNA synthetase: gltX (FP2499).
2) L-Glutamyl-tRNA(Glu) <=> (S)-4-Amino-5-oxopentanoate. L-Glutamyl-tRNA(Glu) + NADPH + H+ <=> (S)-4-Amino-5-oxopentanoate + tRNA(Glu) + NADP+ (R04109, EC 1.2.1.70). Catalysed by glutamyl-tRNA reductase: hemA (FP0044).
3) (S)-4-Amino-5-oxopentanoate <=> 5-Aminolevulinate. 5-Aminolevulinate <=> (S)-4-Amino-5-oxopentanoate (R02272, EC 5.4.3.8). Catalysed by glutamate-1-semialdehyde 2,1-aminomutase: hemL (FP1204).
4) 5-Aminolevulinate <=> Porphobilinogen. 2 5-Aminolevulinate <=> Porphobilinogen + 2 H2O (R00036, EC 4.2.1.24). Catalysed by porphobilinogen synthase: hemB (FP0035).
5) Porphobilinogen <=> Hydroxymethylbilane. 4 Porphobilinogen + H2O <=> Hydroxymethylbilane + 4 Ammonia (R00084, EC 2.5.1.61). Catalysed by hydroxymethylbilane synthase: hemC (FP0043).
6) Hydroxymethylbilane <=> Uroporphyrinogen III. Hydroxymethylbilane <=> Uroporphyrinogen III + H2O (R03165, EC 4.2.1.75). Catalysed by uroporphyrinogen-III synthase: hemD (FP0042), FP0182.
7) Uroporphyrinogen III <=> Coproporphyrinogen III. Uroporphyrinogen III <=> Coproporphyrinogen III + 4 CO2 (R03197, EC 4.1.1.37). Catalysed by uroporphyrinogen decarboxylase: hemE (FP0041).
8) Coproporphyrinogen III <=> Protoporphyrinogen IX. Coproporphyrinogen III + Oxygen <=> Protoporphyrinogen IX + 2 CO2 + 2 H2O (R03220, EC 1.3.3.3). Catalysed by coproporphyrinogen III oxidase: hemF (FP0037). Alternatively: Coproporphyrinogen III + 2 S-Adenosyl-L-methionine <=> Protoporphyrinogen IX + 2 CO2 + 2 L-Methionine + 2 5'-Deoxyadenosine (R06895, EC 1.3.98.3). Catalysed by oxygen-independent coproporphyrinogen III oxidase: hemN (FP1163).
9) Protoporphyrinogen IX => Protoporphyrin. Protoporphyrinogen IX + 3 Acceptor <=> Protoporphyrin + 3 Reduced acceptor (R12605, EC 1.3.99.-). Catalysed by protoporphyrinogen IX oxidase: FP0047.
10) Protoporphyrin <=> Heme. Protoporphyrin + Fe2+ <=> Heme + 2 H+ (R00310, EC 4.98.1.1). Catalysed by protoporphyrin/coproporphyrin ferrochelatase: hemH (FP0046).

## Reaction sequence 4
1) Chorismate <=> Anthranilate. Chorismate + Ammonia <=> Anthranilate + Pyruvate + H2O (R00985, EC 4.1.3.27). Catalysed by anthranilate synthase component I: trpE (FP0513); anthranilate synthase component II: pabA (FP0512). Alternatively: Chorismate + L-Glutamine <=> Anthranilate + Pyruvate + L-Glutamate (R00986, EC 4.1.3.27). Catalysed by anthranilate synthase component I: trpE; anthranilate synthase component II: pabA.
2) Anthranilate <=> N-(5-Phospho-D-ribosyl)anthranilate. N-(5-Phospho-D-ribosyl)anthranilate + Diphosphate <=> Anthranilate + 5-Phospho-alpha-D-ribose 1-diphosphate (R01073, EC 2.4.2.18). Catalysed by anthranilate phosphoribosyltransferase: trpD (FP0511).
3) N-(5-Phospho-D-ribosyl)anthranilate <=> 1-(2-Carboxyphenylamino)-1-deoxy-D-ribulose 5-phosphate (R03509, EC 5.3.1.24). Catalysed by phosphoribosylanthranilate isomerase: trpF (FP0509).
4) 1-(2-Carboxyphenylamino)-1-deoxy-D-ribulose 5-phosphate <=> Indoleglycerol phosphate. 1-(2-Carboxyphenylamino)-1-deoxy-D-ribulose 5-phosphate <=> Indoleglycerol phosphate + CO2 + H2O (R03508, EC 4.1.1.48). Catalysed by indole-3-glycerol phosphate synthase: trpC (FP0510).
5) Indoleglycerol phosphate <=> L-Tryptophan. L-Serine + Indoleglycerol phosphate <=> L-Tryptophan + D-Glyceraldehyde 3-phosphate + H2O (R02722, EC 4.2.1.20). Catalysed by tryptophan synthase alpha chain: trpA (FP0507); tryptophan synthase beta chain: trpB (FP0508).

## Reaction sequence 5
1) L-Valine <=> 3-Methyl-2-oxobutanoic acid. Reaction R01214 (ilvE, FP1741, FP2006), as in step 5 of reaction sequence 1.
2) 3-Methyl-2-oxobutanoic acid <=> 2-Dehydropantoate. 5,10-Methylenetetrahydrofolate + 3-Methyl-2-oxobutanoic acid + H2O <=> Tetrahydrofolate + 2-Dehydropantoate (R01226, EC 2.1.2.11). Catalysed by 3-methyl-2-oxobutanoate hydroxymethyltransferase: panB1 (FP0885), panB2 (FP1580).
3) 2-Dehydropantoate <=> (R)-Pantoate. (R)-Pantoate + NADP+ <=> 2-Dehydropantoate + NADPH + H+ (R02472, EC 1.1.1.169). Catalysed by 2-dehydropantoate 2-reductase: panE (FP1582).
4) New starting compound: L-Aspartate <=> beta-Alanine. L-Aspartate <=> beta-Alanine + CO2 (R00489, EC 4.1.1.11). Catalysed by aspartate 1-decarboxylase: panD (FP0107).
5) (R)-Pantoate + beta-Alanine <=> Pantothenate. ATP + (R)-Pantoate + beta-Alanine <=> AMP + Diphosphate + Pantothenate (R02473, EC 6.3.2.1). Catalysed by pantoate--beta-alanine ligase: panC (FP0108).

## Reaction sequence 6
1) D-Glucose 1-phosphate <=> dTDP-glucose. dTTP + D-Glucose 1-phosphate <=> Diphosphate + dTDP-glucose (R02328, EC 2.7.7.24). Catalysed by glucose-1-phosphate thymidylyltransferase: rmlA (FP1293), FP2449.
2) dTDP-glucose <=> dTDP-4-oxo-6-deoxy-D-glucose. dTDP-glucose <=> dTDP-4-oxo-6-deoxy-D-glucose + H2O (R06513, EC 4.2.1.46). Catalysed by dTDP-glucose 4,6-dehydratase: rmlB (FP1294), FP2477.
3) dTDP-4-oxo-6-deoxy-D-glucose <=> dTDP-4-dehydro-beta-L-rhamnose (R06514, EC 5.1.3.13). Catalysed by dTDP-4-dehydrorhamnose 3,5-epimerase: rmlC (FP2479).
4) dTDP-4-dehydro-beta-L-rhamnose <=> dTDP-L-rhamnose. dTDP-L-rhamnose + NADP+ <=> dTDP-4-dehydro-beta-L-rhamnose + NADPH + H+ (R02777, EC 1.1.1.133). Catalysed by dTDP-4-dehydrorhamnose reductase: rmlD (FP2478).

## Reaction sequence 7
1) Lycopene <=> gamma-Carotene (R05341, EC 5.5.1.19). Catalysed by lycopene beta-cyclase: crtY (FP1447).
2) gamma-Carotene <=> beta-Carotene (R03824, EC 5.5.1.19). Catalysed by lycopene beta-cyclase: crtY.
3) beta-Carotene <=> beta-Cryptoxanthin. beta-Carotene + 2 Reduced ferredoxin + H+ + Oxygen <=> beta-Cryptoxanthin + 2 Oxidized ferredoxin + H2O (R07558, EC 1.14.15.24). Catalysed by beta-carotene 3-hydroxylase: crtZ (FP1451).
4) beta-Cryptoxanthin <=> Zeaxanthin. beta-Cryptoxanthin + 2 Reduced ferredoxin + H+ + Oxygen <=> Zeaxanthin + 2 Oxidized ferredoxin + H2O (R07559, EC 1.14.15.24). Catalysed by beta-carotene 3-hydroxylase: crtZ.

## Reaction sequence 8
1) Dimethylallyl diphosphate + Isopentenyl diphosphate <=> Geranyl diphosphate. Dimethylallyl diphosphate + Isopentenyl diphosphate <=> Diphosphate + Geranyl diphosphate (R01658, EC 2.5.1.1). Catalysed by geranylgeranyl diphosphate synthase, type II: FP2405.
2) Geranyl diphosphate + Isopentenyl diphosphate <=> trans,trans-Farnesyl diphosphate. Geranyl diphosphate + Isopentenyl diphosphate <=> Diphosphate + trans,trans-Farnesyl diphosphate (R02003, EC 2.5.1.10). Catalysed by geranylgeranyl diphosphate synthase, type II: FP2405.
3) trans,trans-Farnesyl diphosphate + Isopentenyl diphosphate <=> Geranylgeranyl diphosphate. trans,trans-Farnesyl diphosphate + Isopentenyl diphosphate <=> Diphosphate + Geranylgeranyl diphosphate (R02061, EC 2.5.1.29). Catalysed by geranylgeranyl diphosphate synthase, type II: FP2405.

## Reaction sequence 9 (genes listed for only part of it)
1) GTP <=> 2,5-Diamino-6-(5-phospho-D-ribosylamino)pyrimidin-4(3H)-one. GTP + 4 H2O <=> Formate + 2,5-Diamino-6-(5-phospho-D-ribosylamino)pyrimidin-4(3H)-one + 2 Orthophosphate (R00425, EC 3.5.4.25). Catalysed by 3,4-dihydroxy 2-butanone 4-phosphate synthase / GTP cyclohydrolase II: ribBA (FP1589).
2) 2,5-Diamino-6-(5-phospho-D-ribosylamino)pyrimidin-4(3H)-one <=> 5-Amino-6-(5'-phosphoribosylamino)uracil. 2,5-Diamino-6-(5-phospho-D-ribosylamino)pyrimidin-4(3H)-one + H2O <=> 5-Amino-6-(5'-phosphoribosylamino)uracil + Ammonia (R03459, EC 3.5.4.26). Catalysed by diaminohydroxyphosphoribosylaminopyrimidine deaminase / 5-amino-6-(5-phosphoribosylamino)uracil reductase: ribD (FP2025).
3) 5-Amino-6-(5'-phosphoribosylamino)uracil <=> 5-Amino-6-(5'-phospho-D-ribitylamino)uracil. 5-Amino-6-(5'-phospho-D-ribitylamino)uracil + NADP+ <=> 5-Amino-6-(5'-phosphoribosylamino)uracil + NADPH + H+ (R03458, EC 1.1.1.193). Catalysed by diaminohydroxyphosphoribosylaminopyrimidine deaminase / 5-amino-6-(5-phosphoribosylamino)uracil reductase: ribD.
4) 5-Amino-6-(5'-phospho-D-ribitylamino)uracil <=> 5-Amino-6-(1-D-ribitylamino)uracil. Reaction R07280. No gene is listed for this step.
5) New starting compound: D-Ribulose 5-phosphate <=> L-3,4-Dihydroxybutan-2-one 4-phosphate. D-Ribulose 5-phosphate <=> L-3,4-Dihydroxybutan-2-one 4-phosphate + Formate (R07281, EC 4.1.99.12). Catalysed by 3,4-dihydroxy 2-butanone 4-phosphate synthase / GTP cyclohydrolase II: ribBA.
6) 5-Amino-6-(1-D-ribitylamino)uracil + L-3,4-Dihydroxybutan-2-one 4-phosphate <=> 6,7-Dimethyl-8-(D-ribityl)lumazine. 5-Amino-6-(1-D-ribitylamino)uracil + L-3,4-Dihydroxybutan-2-one 4-phosphate <=> 6,7-Dimethyl-8-(D-ribityl)lumazine + 2 H2O + Orthophosphate (R04457, EC 2.5.1.78). Catalysed by 6,7-dimethyl-8-ribityllumazine synthase: ribH (FP2003).
7) 6,7-Dimethyl-8-(D-ribityl)lumazine <=> Riboflavin. 2 6,7-Dimethyl-8-(D-ribityl)lumazine <=> Riboflavin + 5-Amino-6-(1-D-ribitylamino)uracil (R00066, EC 2.5.1.9). Catalysed by riboflavin synthase: ribE (FP2383).
8) Riboflavin <=> FMN. ATP + Riboflavin <=> ADP + FMN (R00549, EC 2.7.1.26). Catalysed by riboflavin kinase / FMN adenylyltransferase: ribF (FP0233).
9) FMN <=> FAD. ATP + FMN <=> Diphosphate + FAD (R00161, EC 2.7.7.2). Catalysed by riboflavin kinase / FMN adenylyltransferase: ribF.

## Reaction sequence 10 (genes listed for only part of it)
1) Chorismate <=> Isochorismate (R01717, EC 5.4.4.2). Catalysed by isochorismate synthase: menF (FP0658).
2) Isochorismate <=> 2-Succinyl-5-enolpyruvyl-6-hydroxy-3-cyclohexene-1-carboxylate. Isochorismate + 2-Oxoglutarate <=> 2-Succinyl-5-enolpyruvyl-6-hydroxy-3-cyclohexene-1-carboxylate + CO2 (R08165, EC 2.2.1.9). Catalysed by 2-succinyl-5-enolpyruvyl-6-hydroxy-3-cyclohexene-1-carboxylate synthase: menD (FP1676).
3) 2-Succinyl-5-enolpyruvyl-6-hydroxy-3-cyclohexene-1-carboxylate <=> (1R,6R)-6-Hydroxy-2-succinylcyclohexa-2,4-diene-1-carboxylate. Reaction R08166. No gene is listed for this step.
4) (1R,6R)-6-Hydroxy-2-succinylcyclohexa-2,4-diene-1-carboxylate <=> 2-Succinylbenzoate. 2-Succinylbenzoate + H2O <=> (1R,6R)-6-Hydroxy-2-succinylcyclohexa-2,4-diene-1-carboxylate (R04031, EC 4.2.1.113). Catalysed by o-succinylbenzoate synthase: menC (FP0498).
5) 2-Succinylbenzoate <=> 2-Succinylbenzoyl-CoA. ATP + 2-Succinylbenzoate + CoA <=> AMP + Diphosphate + 2-Succinylbenzoyl-CoA (R04030, EC 6.2.1.26). Catalysed by o-succinylbenzoate---CoA ligase: menE (FP1601).
6) 2-Succinylbenzoyl-CoA <=> 1,4-Dihydroxy-2-naphthoyl-CoA. 2-Succinylbenzoyl-CoA <=> 1,4-Dihydroxy-2-naphthoyl-CoA + H2O (R07263, EC 4.1.3.36). Catalysed by naphthoate synthase: menB (FP0478).
7) 1,4-Dihydroxy-2-naphthoyl-CoA <=> 1,4-Dihydroxy-2-naphthoate. 1,4-Dihydroxy-2-naphthoyl-CoA + H2O <=> 1,4-Dihydroxy-2-naphthoate + CoA (R07262, EC 3.1.2.28). Catalysed by 1,4-dihydroxy-2-naphthoyl-CoA hydrolase: FP0659.
8) 1,4-Dihydroxy-2-naphthoate + all-trans-Polyprenyl diphosphate <=> Demethylmenaquinol. all-trans-Polyprenyl diphosphate + 1,4-Dihydroxy-2-naphthoate <=> Demethylmenaquinol + Diphosphate + CO2 (R10757, EC 2.5.1.74). Catalysed by 1,4-dihydroxy-2-naphthoate polyprenyltransferase: menA (FP0479).
9) Demethylmenaquinol <=> Menaquinol. Demethylmenaquinol + S-Adenosyl-L-methionine <=> Menaquinol + S-Adenosyl-L-homocysteine (R09736, EC 2.1.1.163). Catalysed by demethylmenaquinone methyltransferase / 2-methoxy-6-polyprenyl-1,4-benzoquinol methylase: ubiE (FP0327).

## Reaction sequence 11 (genes listed for only part of it)
1) L-Aspartate <=> 4-Phospho-L-aspartate. ATP + L-Aspartate <=> ADP + 4-Phospho-L-aspartate (R00480, EC 2.7.2.4). Catalysed by aspartate kinase: lysC (FP0302); bifunctional aspartokinase / homoserine dehydrogenase 1: FP0255.
2) 4-Phospho-L-aspartate <=> L-Aspartate 4-semialdehyde. L-Aspartate 4-semialdehyde + Orthophosphate + NADP+ <=> 4-Phospho-L-aspartate + NADPH + H+ (R02291, EC 1.2.1.11). Catalysed by aspartate-semialdehyde dehydrogenase: asd (FP0524).
3) L-Aspartate 4-semialdehyde <=> (2S,4S)-4-Hydroxy-2,3,4,5-tetrahydrodipicolinate. L-Aspartate 4-semialdehyde + Pyruvate <=> (2S,4S)-4-Hydroxy-2,3,4,5-tetrahydrodipicolinate + H2O (R10147, EC 4.3.3.7). Catalysed by 4-hydroxy-tetrahydrodipicolinate synthase: dapA (FP1836).
4) (2S,4S)-4-Hydroxy-2,3,4,5-tetrahydrodipicolinate <=> 2,3,4,5-Tetrahydrodipicolinate. 2,3,4,5-Tetrahydrodipicolinate + NAD+ + H2O <=> (2S,4S)-4-Hydroxy-2,3,4,5-tetrahydrodipicolinate + NADH + H+ (R04198, EC 1.17.1.8). Catalysed by 4-hydroxy-tetrahydrodipicolinate reductase: dapB (FP1128). Alternatively: 2,3,4,5-Tetrahydrodipicolinate + NADP+ + H2O <=> (2S,4S)-4-Hydroxy-2,3,4,5-tetrahydrodipicolinate + NADPH + H+ (R04199, EC 1.17.1.8). Catalysed by 4-hydroxy-tetrahydrodipicolinate reductase: dapB.
5) 2,3,4,5-Tetrahydrodipicolinate <=> LL-2,6-Diaminoheptanedioate. LL-2,6-Diaminoheptanedioate + 2-Oxoglutarate <=> 2,3,4,5-Tetrahydrodipicolinate + L-Glutamate + H2O (R07613, EC 2.6.1.83). Catalysed by LL-diaminopimelate aminotransferase: aspC3 (FP0250).
6) LL-2,6-Diaminoheptanedioate <=> meso-2,6-Diaminoheptanedioate (R02735, EC 5.1.1.7). Catalysed by diaminopimelate epimerase: dapF (FP1215).
7) meso-2,6-Diaminoheptanedioate <=> L-Lysine. Reaction R00451. No gene is listed for this step.

## Reaction sequence 12 (genes listed for only part of it)
1) Phosphoenolpyruvate + D-Erythrose 4-phosphate <=> 2-Dehydro-3-deoxy-D-arabino-heptonate 7-phosphate. Reaction R01826. No gene is listed for this step.
2) 2-Dehydro-3-deoxy-D-arabino-heptonate 7-phosphate <=> 3-Dehydroquinate. 2-Dehydro-3-deoxy-D-arabino-heptonate 7-phosphate <=> 3-Dehydroquinate + Orthophosphate (R03083, EC 4.2.3.4). Catalysed by 3-dehydroquinate synthase: aroB (FP1707).
3) 3-Dehydroquinate <=> 3-Dehydroshikimate. 3-Dehydroquinate <=> 3-Dehydroshikimate + H2O (R03084, EC 4.2.1.10). Catalysed by 3-dehydroquinate dehydratase II: aroQ (FP2018).
4) 3-Dehydroshikimate <=> Shikimate. Reaction R02413. No gene is listed for this step.
5) Shikimate <=> Shikimate 3-phosphate. ATP + Shikimate <=> ADP + Shikimate 3-phosphate (R02412, EC 2.7.1.71). Catalysed by shikimate kinase: aroK (FP1443).
6) Shikimate 3-phosphate <=> 5-O-(1-Carboxyvinyl)-3-phosphoshikimate. Phosphoenolpyruvate + Shikimate 3-phosphate <=> Orthophosphate + 5-O-(1-Carboxyvinyl)-3-phosphoshikimate (R03460, EC 2.5.1.19). Catalysed by 3-phosphoshikimate 1-carboxyvinyltransferase: aroA (FP0241).
7) 5-O-(1-Carboxyvinyl)-3-phosphoshikimate <=> Chorismate. 5-O-(1-Carboxyvinyl)-3-phosphoshikimate <=> Chorismate + Orthophosphate (R01714, EC 4.2.3.5). Catalysed by chorismate synthase: aroC (FP0765).

## Reaction sequence 13 (genes listed for only part of it)
1) Acetyl-CoA + Oxaloacetate <=> Citrate. Citrate + CoA <=> Acetyl-CoA + H2O + Oxaloacetate (R00351, EC 2.3.3.1). Catalysed by citrate synthase: gltA (FP1308).
2) Citrate <=> cis-Aconitate. Citrate <=> cis-Aconitate + H2O (R01325, EC 4.2.1.3). Catalysed by aconitate hydratase: acnA (FP1164).
3) cis-Aconitate <=> Isocitrate. Isocitrate <=> cis-Aconitate + H2O (R01900, EC 4.2.1.3). Catalysed by aconitate hydratase: acnA.
4) Isocitrate <=> Glyoxylate. Reaction R00479. No gene is listed for this step.
5) Acetyl-CoA + Glyoxylate => (S)-Malate. Reaction R00472 or R00473 then R10612. No gene is listed for this step.
6) (S)-Malate <=> Oxaloacetate. (S)-Malate + NAD+ <=> Oxaloacetate + NADH + H+ (R00342, EC 1.1.1.37). Catalysed by malate dehydrogenase: mdh (FP0528).

## Reaction sequence 14 (genes listed for only part of it)
1) L-Aspartate <=> 4-Phospho-L-aspartate. Reaction R00480 (lysC, FP0255), as in step 1 of reaction sequence 11.
2) 4-Phospho-L-aspartate <=> L-Aspartate 4-semialdehyde. Reaction R02291 (asd), as in step 2 of reaction sequence 11.
3) L-Aspartate 4-semialdehyde <=> L-Homoserine. L-Homoserine + NAD+ <=> L-Aspartate 4-semialdehyde + NADH + H+ (R01773, EC 1.1.1.3). Catalysed by bifunctional aspartokinase / homoserine dehydrogenase 1: FP0255. Alternatively: L-Homoserine + NADP+ <=> L-Aspartate 4-semialdehyde + NADPH + H+ (R01775, EC 1.1.1.3). Catalysed by bifunctional aspartokinase / homoserine dehydrogenase 1: FP0255.
4) L-Homoserine <=> O-Phospho-L-homoserine. Reaction R01771. No gene is listed for this step.
5) O-Phospho-L-homoserine <=> L-Threonine. Reaction R01466. No gene is listed for this step.

## Reaction sequence 15 (genes listed for only part of it)
1) Acetyl-CoA <=> Acetoacetyl-CoA. 2 Acetyl-CoA <=> CoA + Acetoacetyl-CoA (R00238, EC 2.3.1.16, 2.3.1.9). Catalysed by acetyl-CoA C-acetyltransferase: FP0770, FP1586; acetyl-CoA acyltransferase: FP1725.
2) Acetoacetyl-CoA + Acetyl-CoA <=> (S)-3-Hydroxy-3-methylglutaryl-CoA. Reaction R01978. No gene is listed for this step.
3) (S)-3-Hydroxy-3-methylglutaryl-CoA <=> (R)-Mevalonate. Reaction R02082. No gene is listed for this step.
4) (R)-Mevalonate <=> (R)-5-Phosphomevalonate. ATP + (R)-Mevalonate <=> ADP + (R)-5-Phosphomevalonate (R02245, EC 2.7.1.36). Catalysed by mevalonate kinase: mvaK (FP0313).
5) (R)-5-Phosphomevalonate <=> (R)-5-Diphosphomevalonate. Reaction R03245. No gene is listed for this step.
6) (R)-5-Diphosphomevalonate <=> Isopentenyl diphosphate. ATP + (R)-5-Diphosphomevalonate <=> ADP + Orthophosphate + Isopentenyl diphosphate + CO2 (R01121, EC 4.1.1.33). Catalysed by diphosphomevalonate decarboxylase: mvaD (FP0310).
7) Isopentenyl diphosphate <=> Dimethylallyl diphosphate (R01123, EC 5.3.3.2). Catalysed by isopentenyl-diphosphate Delta-isomerase: idi (FP1792).

## Reaction sequence 16
1) Chorismate <=> Prephenate (R01715, EC 5.4.99.5). Catalysed by chorismate mutase: FP0249.
2) Prephenate <=> Phenylpyruvate. Prephenate <=> Phenylpyruvate + H2O + CO2 (R01373, EC 4.2.1.51). Catalysed by prephenate dehydratase: pheA (FP0251).
3) Phenylpyruvate <=> L-Phenylalanine. L-Phenylalanine + 2-Oxoglutarate <=> Phenylpyruvate + L-Glutamate (R00694, EC 2.6.1.1, 2.6.1.9). Catalysed by aspartate aminotransferase: aspC1 (FP0412), aspC2 (FP1696); histidinol-phosphate aminotransferase: hisC.

## Reaction sequence 17 (genes listed for only part of it)
1) Lycopene <=> delta-Carotene. Reaction R06963. No gene is listed for this step.
2) delta-Carotene <=> alpha-Carotene (R06962, EC 5.5.1.19). Catalysed by lycopene beta-cyclase: crtY.
3) alpha-Carotene <=> Zeinoxanthin. alpha-Carotene + 2 Reduced ferredoxin + H+ + Oxygen <=> Zeinoxanthin + 2 Oxidized ferredoxin + H2O (R07530, EC 1.14.15.24). Catalysed by beta-carotene 3-hydroxylase: crtZ.
4) Zeinoxanthin <=> Lutein. Reaction R07531. No gene is listed for this step.

## Further reactions
  3-Oxo-OPC8-CoA <=> OPC6-CoA. OPC6-CoA + Acetyl-CoA <=> CoA + 3-Oxo-OPC8-CoA (R07891, EC 2.3.1.16). Catalysed by acetyl-CoA acyltransferase: FP1725.
  3-Oxo-OPC6-CoA <=> OPC4-CoA. OPC4-CoA + Acetyl-CoA <=> CoA + 3-Oxo-OPC6-CoA (R07895, EC 2.3.1.16). Catalysed by acetyl-CoA acyltransferase: FP1725.
  3-Oxo-OPC4-CoA <=> (+)-7-Isojasmonic acid CoA. (+)-7-Isojasmonic acid CoA + Acetyl-CoA <=> CoA + 3-Oxo-OPC4-CoA (R07899, EC 2.3.1.16). Catalysed by acetyl-CoA acyltransferase: FP1725.
  15-cis-Phytoene <=> all-trans-Phytofluene. 15-cis-Phytoene + Acceptor <=> all-trans-Phytofluene + Reduced acceptor (R09692, EC 1.3.99.28, 1.3.99.29, 1.3.99.31). Catalysed by phytoene desaturase: crtI (FP1449).
  all-trans-Phytofluene <=> all-trans-zeta-Carotene. all-trans-Phytofluene + Acceptor <=> all-trans-zeta-Carotene + Reduced acceptor (R04787, EC 1.3.99.28, 1.3.99.29, 1.3.99.31). Catalysed by phytoene desaturase: crtI.
  all-trans-zeta-Carotene <=> all-trans-Neurosporene. all-trans-zeta-Carotene + Reduced acceptor + Oxygen <=> all-trans-Neurosporene + 2 H2O + Acceptor (R04798, EC 1.3.99.26, 1.3.99.28, 1.3.99.31). Catalysed by phytoene desaturase: crtI.
  all-trans-Neurosporene <=> Lycopene. all-trans-Neurosporene + Reduced acceptor + Oxygen <=> Lycopene + Acceptor + 2 H2O (R04800, EC 1.3.99.26, 1.3.99.31). Catalysed by phytoene desaturase: crtI.
  (S)-3-Hydroxy-3-methylglutaryl-CoA <=> (R)-Mevalonate. (R)-Mevalonate + CoA + 2 NAD+ <=> (S)-3-Hydroxy-3-methylglutaryl-CoA + 2 NADH + 2 H+ (R02081, EC 1.1.1.88). Catalysed by hydroxymethylglutaryl-CoA reductase: mvaA (FP2341).
  Glycine <=> L-Serine. 5,10-Methylenetetrahydrofolate + Glycine + H2O <=> Tetrahydrofolate + L-Serine (R00945, EC 2.1.2.1). Catalysed by glycine hydroxymethyltransferase: glyA (FP0681).
  Glycine <=> Ammonia. Glycine + Tetrahydrofolate + NAD+ <=> 5,10-Methylenetetrahydrofolate + Ammonia + CO2 + NADH + H+ (R01221, EC 1.4.1.27). Catalysed by glycine cleavage system P protein (glycine dehydrogenase): gcvP (FP1372); dihydrolipoyl dehydrogenase: lpdA2 (FP0706), lpdA1 (FP1735); glycine cleavage system T protein (aminomethyltransferase): gcvT (FP0836); glycine cleavage system H protein: gcvH (FP2120).
  2-Methoxy-6-all-trans-polyprenyl-1,4-benzoquinol <=> 5-Methoxy-2-methyl-3-(all-trans-polyprenyl)benzene-1,4-diol. S-Adenosyl-L-methionine + 2-Methoxy-6-all-trans-polyprenyl-1,4-benzoquinol <=> S-Adenosyl-L-homocysteine + 5-Methoxy-2-methyl-3-(all-trans-polyprenyl)benzene-1,4-diol (R09737, EC 2.1.1.201). Catalysed by demethylmenaquinone methyltransferase / 2-methoxy-6-polyprenyl-1,4-benzoquinol methylase: ubiE.
  D-Fructose 6-phosphate <=> D-Mannose 6-phosphate. D-Mannose 6-phosphate <=> D-Fructose 6-phosphate (R00772, EC 5.3.1.8). Catalysed by mannose-6-phosphate isomerase: manA (FP1789).
  D-Mannose 6-phosphate <=> D-Mannose 1-phosphate (R01818, EC 5.4.2.8). Catalysed by phosphomannomutase: FP0854.
  D-Mannose 1-phosphate <=> GDP-mannose. GTP + D-Mannose 1-phosphate <=> Diphosphate + GDP-mannose (R00885, EC 2.7.7.13). Catalysed by mannose-1-phosphate guanylyltransferase: manC (FP1381).
  D-Glyceraldehyde 3-phosphate + Pyruvate <=> 1-Deoxy-D-xylulose 5-phosphate. Pyruvate + D-Glyceraldehyde 3-phosphate <=> 1-Deoxy-D-xylulose 5-phosphate + CO2 (R05636, EC 2.2.1.7). Catalysed by 1-deoxy-D-xylulose-5-phosphate synthase: dxs (FP0279).

Name of this pathway: Biosynthesis of secondary metabolites - Flavobacterium psychrophilum JIP02/86
KEGG pathway fps01110
Class: Pathway map
